N-Glycan biosynthesis in Nakamurella multipartita (strain ATCC 700099 / DSM 44233 / JCM 9543 / Y-104)
Subsystem of Path2Models BMID000000140506, a genome-scale metabolic model of Nakamurella multipartita (strain ATCC 700099 / DSM 44233 / JCM 9543 / Y-104). It holds 1 reaction and 1 gene.
The model assigns no subsystems; reactions are grouped by the KEGG pathway of their KEGG reaction, so a group may be only a fragment of its pathway. Arrows are two-way because the pipeline did not curate directions.

reaction | equation | compartment | EC | gene rule | PMID
MNXR59218_i: GDPmannose:dolichyl-phosphate O-beta-D-mannosyltransferase | H(+) + GDP-alpha-D-mannose + Dolichyl phosphate <-> Dolichyl phosphate D-mannose + GDP(2-) | intracellular | 2.4.1.83 | Namu_2932 | -